Lactobacillus amylolyticus strain L6 (Tjmoutinho/Lactobacillus): Pentose and glucuronate interconversions
Organism: Lactobacillus amylolyticus
6 reactions and 7 genes.
The model file names no subsystems; reactions are grouped by the subsystem or pathway that their identifiers have in BiGG, VMH, KEGG or MetaCyc, so a group may be only a fragment of its pathway.

- L-Arabinose ⇌ L-Ribulose in the cytosol. L-Arabinose aldose-ketose-isomerase (EC 5.3.1.4), encoded by 83683_._3_._peg_._866.
- Xylose ⇌ D-Lyxulose in the cytosol. D-xylose aldose-ketose-isomerase (EC 5.3.1.5), encoded by 83683_._3_._peg_._860.
- UTP + Glucose-1-phosphate ⇌ PPi + UDP-glucose in the cytosol. UTP:alpha-D-glucose-1-phosphate uridylyltransferase (EC 2.7.7.9), encoded by 83683_._3_._peg_._1006 or 83683_._3_._peg_._1223.
- H2O + Digalacturonate ⇌ 2 D-Galacturonate in the cytosol. rxn05122 (EC 3.2.1.67), encoded by 83683_._3_._peg_._1544.
- L-ribulose-5-phosphate ⇌ L-Xylulose 5-phosphate in the cytosol. L-ribulose-5-phosphate 3-epimerase (EC 5.-.-.-, 5.1.3.1, 5.1.3.22), encoded by 83683_._3_._peg_._481.
- L-Xylulose 1-phosphate ⇌ Glycerone-phosphate + Glycolaldehyde in the cytosol. L-xylulose 1-phosphate glycolaldehyde-lyase (glycerone-phosphate-forming) (EC 4.1.2.19), encoded by 83683_._3_._peg_._1028.